A KEGG organism pathway
Organism: Escherichia coli BL21-Gold(DE3)pLysS AG (Prokaryotes > Bacteria > Enterobacteria > Escherichia)
The steps and any description are KEGG's general ones. This genome's genes are matched to them by orthology.

Reactions
L-Aspartate => L-Asparagine. ATP + L-Aspartate + Ammonia <=> AMP + Diphosphate + L-Asparagine (R00483, EC 6.3.1.1). Catalysed by aspartate--ammonia ligase: ECBD_4288.
L-Asparagine => L-Aspartate. L-Asparagine + H2O <=> L-Aspartate + Ammonia (R00485, EC 3.5.1.1). Catalysed by L-asparaginase: ECBD_0783, ECBD_1877; L-asparaginase / beta-aspartyl-peptidase: ECBD_2795.
3-Cyano-L-alanine => gamma-Glutamyl-beta-cyanoalanine. 3-Cyano-L-alanine + L-Glutamate <=> gamma-Glutamyl-beta-cyanoalanine + H2O (R03970, EC 2.3.2.2). Catalysed by gamma-glutamyltranspeptidase / glutathione hydrolase: ECBD_0294.
3-Aminopropiononitrile => gamma-Glutamyl-beta-aminopropiononitrile. 3-Aminopropiononitrile + L-Glutamate <=> gamma-Glutamyl-beta-aminopropiononitrile + H2O (R03971, EC 2.3.2.2). Catalysed by gamma-glutamyltranspeptidase / glutathione hydrolase: ECBD_0294.
Dhurrin => (S)-4-Hydroxymandelonitrile. Dhurrin + H2O <=> (S)-4-Hydroxymandelonitrile + beta-D-Glucose (R10035, EC 3.2.1.21). Catalysed by beta-glucosidase: ECBD_1526.
Glycine <=> L-Serine. 5,10-Methylenetetrahydrofolate + Glycine + H2O <=> Tetrahydrofolate + L-Serine (R00945, EC 2.1.2.1). Catalysed by glycine hydroxymethyltransferase: ECBD_1133.
Prunasin => Mandelonitrile. Prunasin + H2O <=> Mandelonitrile + D-Glucose (R02558, EC 3.2.1.21). Catalysed by beta-glucosidase: ECBD_1526.
Amygdalin => Prunasin. Prunasin + D-Glucose <=> Amygdalin + H2O (R02985, EC 3.2.1.21). Catalysed by beta-glucosidase: ECBD_1526.
Lotaustralin => (2R)-2-Hydroxy-2-methylbutanenitrile. Lotaustralin + H2O <=> (2R)-2-Hydroxy-2-methylbutanenitrile + beta-D-Glucose (R10039, EC 3.2.1.21). Catalysed by beta-glucosidase: ECBD_1526.
Linamarin => Acetone cyanohydrin. Linamarin + H2O <=> Acetone cyanohydrin + beta-D-Glucose (R10040, EC 3.2.1.21). Catalysed by beta-glucosidase: ECBD_1526.

Name of this pathway: Cyanoamino acid metabolism - Escherichia coli BL21-Gold(DE3)pLysS AG
KEGG pathway ebd00460
Class: Metabolism > Metabolism of other amino acids
